Shewanella_sediminis_HAW-EB3_SEED_model (yw595/SEED): genome-scale metabolic model of Shewanella sediminis
File Seed425104.6.xml in the GitHub repository yw595/SEED.

The model has 1309 reactions, 1201 metabolites and 854 genes. Metabolites by compartment: cytosol 1024, extracellular 177.

Subsystems (reactions, genes):
- Reactions with no subsystem: 628, 300
- Exchange and demand reactions: 89, 0
- Purine conversions: 30, 28
- pyrimidine conversions: 29, 24
- Fatty Acid Biosynthesis FASII: 27, 15
- Coenzyme B12 biosynthesis: 23, 19
- Methionine Biosynthesis: 20, 18
- Folate Biosynthesis: 20, 15
- TCA Cycle: 16, 22
- Branched-Chain Amino Acid Biosynthesis: 15, 12
- KDO2-Lipid A biosynthesis: 14, 13
- De Novo Purine Biosynthesis: 12, 12
- Heme and Siroheme Biosynthesis: 12, 14
- Leucine Degradation and HMG-CoA Metabolism: 10, 13
- Mevalonate Branch of Isoprenoid Biosynthesis: 9, 7
- Histidine Biosynthesis: 9, 7
- Glutamine, Glutamate, Aspartate and Asparagine Biosynthesis: 9, 11
- Tryptophan synthesis: 9, 7
- Formaldehyde assimilation: Ribulose monophosphate pathway: 9, 8
- Coenzyme A Biosynthesis: 9, 8
- Ubiquinone Biosynthesis: 8, 11
- Isoleucine degradation: 8, 15
- NAD and NADP cofactor biosynthesis global: 8, 15
- Pterin biosynthesis: 8, 4
- Riboflavin, FMN and FAD metabolism: 8, 9
- Glycerol and Glycerol-3-phosphate Uptake and Utilization: 8, 7
- Valine degradation: 8, 13
- n-Phenylalkanoic acid degradation: 8, 13
- Arginine Biosynthesis: 7, 7
- Arginine and Ornithine Degradation: 7, 7
- Common Pathway For Synthesis of Aromatic Compounds (DAHP synthase to chorismate): 7, 11
- Pyridoxin (Vitamin B6) Biosynthesis: 7, 8
- Polyamine Metabolism: 7, 7
- Cobalamin synthesis: 7, 13
- Lysine Biosynthesis DAP Pathway: 7, 7
- Menaquinone and Phylloquinone Biosynthesis: 7, 7
- Pyruvate metabolism II: acetyl-CoA, acetogenesis from pyruvate: 6, 13
- Proline, 4-hydroxyproline uptake and utilization: 6, 4
- Glycolysis and Gluconeogenesis: 6, 8
- Methylcitrate cycle: 6, 6
- Inorganic Sulfur Assimilation: 6, 12
- Pyruvate metabolism I: anaplerotic reactions, PEP: 6, 8
- Deoxyribose and Deoxynucleoside Catabolism: 6, 10
- Pentose phosphate pathway: 5, 4
- Pyruvate Alanine Serine Interconversions: 5, 4
- Thiamin biosynthesis: 5, 3
- Fermentations: Mixed acid: 4, 8
- Sialic Acid Metabolism: 4, 4
- dTDP-rhamnose synthesis: 4, 9
- Lactose and Galactose Uptake and Utilization: 4, 4
- Proline Synthesis: 4, 3
- Aromatic amino acid degradation: 4, 4
- LOS core oligosaccharide biosynthesis: 4, 3
- Biotin biosynthesis: 4, 4
- Histidine Degradation: 4, 4
- Threonine and Homoserine Biosynthesis: 4, 5
- MLST: 4, 4
- Threonine degradation: 3, 3
- Acetyl-CoA fermentation to Butyrate: 3, 4
- Inositol catabolism: 3, 3
- Serine Biosynthesis: 3, 5
- Alanine biosynthesis: 3, 4
- Glycine cleavage system: 3, 4
- Fermentations: Lactate: 3, 2
- Glycerolipid and Glycerophospholipid Metabolism in Bacteria: 3, 9
- Macromolecule biosynthesis: 3, 100
- Chitin and N-acetylglucosamine utilization: 2, 2
- Siderophore enterobactin biosynthesis and ferric enterbactin transport: 2, 2
- Phenylpropionate Degradation: 2, 1
- Butanol Biosynthesis: 2, 5
- Isoprenoid Biosynthesis: 2, 1
- Teichoic and lipoteichoic acids biosynthesis: 2, 3
- Methylglyoxal Metabolism: 2, 3
- Protection from Reactive Oxygen Species: 2, 3
- Phenylalanine and Tyrosine Branches from Chorismate: 2, 1
- Threonine anaerobic catabolism gene cluster: 2, 3
- Glyoxylate bypass: 2, 3
- Methionine Salvage: 2, 1
- Choline and Betaine Uptake and Betaine Biosynthesis: 2, 1
- Catechol branch of beta-ketoadipate pathway: 2, 3
- D-ribose utilization: 2, 3
- Carotenoids: 2, 2
- One-carbon metabolism by tetrahydropterines: 2, 2
- Glutathione synthesis: 2, 3
- CMP-N-acetylneuraminate Biosynthesis: 1, 2
- Methicillin resistance in Staphylococci: 1, 1
- Lysine degradation: 1, 2
- Protein Acetylation and Deacetylation in Bacteria: 1, 2
- Biphenyl Degradation: 1, 1
- Di-Inositol-Phosphate biosynthesis: 1, 1
- Calvin-Benson cycle: 1, 1
- Pyruvate:ferredoxin oxidoreductase: 1, 1
- Lipid A-Ara4N pathway ( Polymyxin resistance ): 1, 2
- Glu-tRNA(Gln) transamidation: 1, 1
- Glycolate, glyoxylate interconversions: 1, 1
- Chorismate Synthesis: 1, 2
- tRNA modification Archaea Henri: 1, 1
- Nudix proteins (nucleoside triphosphate hydrolases): 1, 2
- N-linked Glycosylation in Bacteria: 1, 2
- Sucrose Metabolism: 1, 1
- Phenylalanine synthesis: 1, 1
- Serine-glyoxylate cycle: 1, 1
- Propanediol utilization: 1, 2
- Formate dehydrogenase: 1, 4
- tRNA processing: 1, 10
- D-galactarate, D-glucarate and D-glycerate catabolism: 1, 1
- Entner-Doudoroff Pathway: 1, 1
- Terminal cytochrome C oxidases: 1, 7
- Protocatechuate branch of beta-ketoadipate pathway: 1, 1
- Glyoxylate Synthesis: 1, 2

Biomass reaction Biomass: 34.7965 H2O + 40.1701 ATP + 0.00556904 NAD + 0.00556904 NADP + 0.00556904 CoA + 0.00556904 FAD + 0.00556904 Pyridoxal phosphate + 0.00556904 S-Adenosyl-L-methionine + 0.256013 L-Glutamate + 0.00556904 Mn2+ + 0.595803 Glycine + 0.00556904 Zn2+ + 0.500058 L-Alanine + 0.209101 GTP + 0.333546 L-Lysine + 0.234679 L-Aspartate + 0.00556904 Sulfate + 0.288275 L-Arginine + 0.129877 CTP + 0.256013 L-Glutamine + 0.209702 L-Serine + 0.00556904 Cu2+ + 0.149341 L-Methionine + 0.140267 UTP + 0.00556904 Ca2+ + 0.0551573 L-Tryptophan + 0.180562 L-Phenylalanine + 0.134251 L-Tyrosine + 0.0889802 L-Cysteine + 0.00556904 Cl- + 0.438657 L-Leucine + 0.0235027 dATP + 0.0926226 L-Histidine + 0.215426 L-Proline + 0.234679 L-Asparagine + 0.00556904 Co2+ + 0.411598 L-Valine + 0.246647 L-Threonine + 0.00556904 Calomide + 0.00556904 K+ + 0.00556904 Riboflavin + 0.00556904 Mg_Mg + 0.00556904 Spermidine + 0.282551 L-Isoleucine + 0.0235027 TTP + 0.0290879 Bactoprenyl diphosphate + 0.00556904 Fe2+ + 0.00556904 fe3 + 0.00556904 ACP + 0.00556904 2-Demethylmenaquinone 8 + 0.0290879 core oligosaccharide lipid A + 0.00556904 Menaquinone 8 + 0.010648 phosphatidylethanolamine dioctadecanoyl + 0.010648 Phosphatidylglycerol dioctadecanoyl + 0.0290879 Peptidoglycan polymer (n subunits) + 0.010648 Diisoheptadecanoylphosphatidylethanolamine + 0.010648 Dianteisoheptadecanoylphosphatidylethanolamine + 0.010648 Diisoheptadecanoylphosphatidylglycerol + 0.010648 Dianteisoheptadecanoylphosphatidylglycerol + 0.010648 Stearoylcardiolipin (B. subtilis) + 0.010648 Isoheptadecanoylcardiolipin (B. subtilis) + 0.010648 Anteisoheptadecanoylcardiolipin (B. subtilis) + Protein biosynthesis + DNA replication + RNA transcription => 40 ADP + 39.9944 Phosphate + 0.602377 PPi + 40 H+ + 0.00556904 Dimethylbenzimidazole + 0.00556904 Cobinamide + Biomass + 0.00556904 apo-ACP + 0.0290879 Peptidoglycan polymer (n-1 subunits)